menaquinol-8 biosynthesis in an organism or community that the file does not name
Subsystem of GCA_900200035.1 (dienerlab/2026_strain_course), a genome-scale metabolic model of an organism or community that the file does not name. It holds 3 reactions and 1 gene.

1. rxn04674, EC 2.1.1.163
   S-Adenosyl-L-methionine + Demethylphylloquinone → H+ + S-Adenosyl-homocysteine + Vitamin K1  (cytosol)
   Genes: FZTC01000007_1_71

2. S-adenosylmethione:2-demthylmenaquinole methyltransferase (menaquinone 8), EC 2.1.1.163
   S-Adenosyl-L-methionine + 2-Demethylmenaquinol 8 → H+ + S-Adenosyl-homocysteine + Menaquinol 8  (cytosol)
   Genes: FZTC01000007_1_71

3. RXN-9220, EC 2.1.1.163
   S-Adenosyl-L-methionine + 2-[(2E,6E,10E,14E,18E)-3,7,11,15,19,23-hexamethyltetracosa-2,6,10,14,18,22-hexaen-1-yl]naphthalene-1,4-diol → H+ + S-Adenosyl-homocysteine + Menaquinol6  (cytosol)
   Genes: FZTC01000007_1_71